# Methane metabolism - Vibrio sp. D3
KEGG pathway vii00680
Organism: Vibrio sp. D3 (Prokaryotes > Bacteria > other Gammaproteobacteria > Vibrio)
The steps and any description are KEGG's general ones. This genome's genes are matched to them by orthology.
Only part of this genome's gene assignments is listed here.
Class: Metabolism > Energy metabolism

## Serine biosynthesis, glycerate-3P => serine (module M00020, complete in this genome)
1. 3-Phospho-D-glycerate => 3-Phosphonooxypyruvate. 3-Phospho-D-glycerate + NAD+ <=> 3-Phosphonooxypyruvate + NADH + H+ (R01513, EC 1.1.1.95). Catalysed by D-3-phosphoglycerate dehydrogenase / 2-oxoglutarate reductase: serA (ACHFJ9_20395).
2. 3-Phosphonooxypyruvate => O-Phospho-L-serine. O-Phospho-L-serine + 2-Oxoglutarate <=> 3-Phosphonooxypyruvate + L-Glutamate (R04173, EC 2.6.1.52). Catalysed by phosphoserine aminotransferase: serC (ACHFJ9_14125).
3. O-Phospho-L-serine => L-Serine. O-Phospho-L-serine + H2O <=> L-Serine + Orthophosphate (R00582, EC 3.1.3.3). Catalysed by phosphoserine phosphatase: serB (ACHFJ9_19560).

## Formaldehyde assimilation, xylulose monophosphate pathway (module M00344, partly present)
1. Formaldehyde => Glycerone. Reaction R01440.
2. Glycerone => Glycerone phosphate. Reaction R01011.
3. Glycerone phosphate <=> D-Fructose 1,6-bisphosphate. D-Fructose 1,6-bisphosphate <=> Glycerone phosphate + D-Glyceraldehyde 3-phosphate (R01068, EC 4.1.2.13). Catalysed by fructose-bisphosphate aldolase, class II: fbaA (ACHFJ9_20425).
4. D-Fructose 1,6-bisphosphate => D-Fructose 6-phosphate. D-Fructose 1,6-bisphosphate + H2O <=> D-Fructose 6-phosphate + Orthophosphate (R00762, EC 3.1.3.11). Catalysed by fructose-1,6-bisphosphatase II: glpX (ACHFJ9_09235); fructose-1,6-bisphosphatase I: fbp (ACHFJ9_09555).

## Further reactions
  2-Phospho-D-glycerate <=> Phosphoenolpyruvate. 2-Phospho-D-glycerate <=> Phosphoenolpyruvate + H2O (R00658, EC 4.2.1.11). Catalysed by enolase 1/2/3: eno (ACHFJ9_20245).
  Phosphoenolpyruvate => Oxaloacetate. Orthophosphate + Oxaloacetate <=> H2O + Phosphoenolpyruvate + CO2 (R00345, EC 4.1.1.31). Catalysed by phosphoenolpyruvate carboxylase: ppc (ACHFJ9_21470).
  Oxaloacetate => (S)-Malate. (S)-Malate + NAD+ <=> Oxaloacetate + NADH + H+ (R00342, EC 1.1.1.37). Catalysed by malate dehydrogenase: mdh (ACHFJ9_09615).
  Acetyl phosphate <=> Acetyl-CoA. Acetyl-CoA + Orthophosphate <=> CoA + Acetyl phosphate (R00230, EC 2.3.1.8). Catalysed by phosphate acetyltransferase: pta (ACHFJ9_17900).
  Acetate <=> Acetyl-CoA. ATP + Acetate + CoA <=> AMP + Diphosphate + Acetyl-CoA (R00235, EC 6.2.1.1). Catalysed by acetyl-CoA synthetase: acs (ACHFJ9_22055).
  (2R)-3-Sulfolactate => 3-Sulfopyruvate. (2R)-3-Sulfolactate + NAD+ <=> 3-Sulfopyruvate + NADH + H+ (R07136, EC 1.1.1.37). Catalysed by malate dehydrogenase: mdh.
  D-Fructose 6-phosphate => D-Fructose 1,6-bisphosphate. ATP + D-Fructose 6-phosphate <=> ADP + D-Fructose 1,6-bisphosphate (R00756, EC 2.7.1.11). Catalysed by 6-phosphofructokinase 1: pfkA (ACHFJ9_21945).
  2-Phospho-D-glycerate <=> 3-Phospho-D-glycerate (R01518, EC 5.4.2.12). Catalysed by 2,3-bisphosphoglycerate-independent phosphoglycerate mutase: gpmM (ACHFJ9_21835).
  Formate => CO2. Formate + NAD+ <=> H+ + CO2 + NADH (R00519, EC 1.17.1.9). Catalysed by formate dehydrogenase iron-sulfur subunit: fdh3B (ACHFJ9_15390).
  S-Formylglutathione => Formate. S-Formylglutathione + H2O <=> Formate + Glutathione (R00527, EC 3.1.2.12). Catalysed by S-formylglutathione hydrolase: fghA (ACHFJ9_04820).

## Other genes on the map
  torC (ACHFJ9_13755): trimethylamine-N-oxide reductase (cytochrome c), cytochrome c-type subunit TorC [K03532]

## Modules complete in this genome
  Serine biosynthesis, glycerate-3P => serine (M00020)
